1263006.0 (lanl/friendlyNets): Pentose phosphate pathway
Organism: Firmicutes bacterium CAG:170
9 reactions and 17 genes.
The model file names no subsystems; reactions are grouped by the subsystem or pathway that their identifiers have in BiGG, VMH, KEGG or MetaCyc, so a group may be only a fragment of its pathway.

1. ATP:(R)-glycerate 2-phosphotransferase (rxn08647_c0), EC 2.7.1.-, 2.7.1.165, 2.7.1.31
   ATP + Glycerate -> ADP + H+ + 2-Phospho-D-glycerate  (cytosol)
   Genes: CDB86445.1

2. 2-Deoxy-D-ribose 1-phosphate 1,5-phosphomutase (rxn01986_c0), EC 5.4.2.7
   deoxyribose-1-phosphate <-> deoxyribose-5-phosphate  (cytosol)
   Genes: CDB86925.1

3. 2-deoxy-D-ribose-5-phosphate acetaldehyde-lyase (D-glyceraldehyde-3-phosphate-forming) (rxn00784_c0), EC 4.1.2.4
   deoxyribose-5-phosphate <-> Acetaldehyde + Glyceraldehyde3-phosphate  (cytosol)
   Genes: CDB86923.1

4. Sedoheptulose-7-phosphate:D-glyceraldehyde-3-phosphate glycolaldehyde transferase (rxn01200_c0), EC 2.2.1.1
   Sedoheptulose7-phosphate + Glyceraldehyde3-phosphate <-> ribose-5-phosphate + D-Xylulose5-phosphate  (cytosol)
   Genes: CDB87013.1 or CDB86674.1 or CDB87685.1 or CDB86995.1 or CDB86675.1 or CDB86996.1 or CDB87014.1 or CDB87686.1 or CDB87012.1

5. D-ribose-5-phosphate aldose-ketose-isomerase (rxn00777_c0), EC 5.3.1.6
   ribose-5-phosphate <-> D-Ribulose5-phosphate  (cytosol)
   Genes: CDB87342.1 or CDB87585.1 or CDB86528.1

6. D-Ribulose-5-phosphate 3-epimerase (rxn01116_c0), EC 5.1.3.1
   D-Ribulose5-phosphate <-> D-Xylulose5-phosphate  (cytosol)
   Genes: CDB87449.1

7. ATP:D-ribose-5-phosphate diphosphotransferase (rxn00770_c0), EC 2.7.6.1
   ATP + ribose-5-phosphate <-> AMP + H+ + PRPP  (cytosol)
   Genes: CDB86661.1

8. D-Ribose 1,5-phosphomutase (rxn00778_c0), EC 5.4.2.2, 5.4.2.7
   Ribose 1-phosphate <-> ribose-5-phosphate  (cytosol)
   Genes: CDB86925.1

9. TRANSALDOL-RXN (rxn29919_c0), EC 2.2.1.2
   Glyceraldehyde3-phosphate + Sedoheptulose7-phosphate -> 6-O-phosphonato-beta-D-fructofuranose + D-Erythrose4-phosphate  (cytosol)

Genes: CDB87342.1, CDB87585.1, CDB86528.1, CDB87449.1, CDB86445.1, CDB86925.1, CDB86923.1, CDB86661.1, CDB87013.1, CDB86674.1, CDB87685.1, CDB86995.1, CDB86675.1, CDB86996.1, CDB87014.1, CDB87686.1, CDB87012.1